One subsystem of iMM904 (cselig/COBRApy_tools), a genome-scale metabolic model of Saccharomyces cerevisiae S288C: 20 reactions and 16 genes.

- L Cystathionine + H2O => L Homocysteine + Ammonium + Pyruvate in the peroxisome. cystathione b lyase peroxisomal (EC 4.4.1.8), encoded by STR3.
- Acetyl CoA + L Homoserine <=> O Acetyl L homoserine + Coenzyme A in the cytosol. homoserine O trans acetylase (EC 2.3.1.31), encoded by MET2.
- O Acetyl L homoserine + Methanethiol => Acetate + H + L Methionine in the cytosol. O acetylhomoserine thiol lyase (EC 4.2.99.10), encoded by MET17.
- ATP + H2O + L Methionine => S Adenosyl L methionine + Phosphate + Diphosphate in the cytosol. methionine adenosyltransferase (EC 2.5.1.6), encoded by SAM2 or SAM1.
- S Adenosyl L methionine + H => S Adenosylmethioninamine + CO2 in the cytosol. adenosylmethionine decarboxylase (EC 4.1.1.50), encoded by SPE2.
- S Adenosyl L methionine + 2 3 Carboxy 3 aminopropyl L histidine => S Adenosyl L homocysteine + 2 3 Carboxy 3 methylammonio propyl L histidine + H in the cytosol. diphthine synthase (EC 2.1.1.98), encoded by DPH5.
- S Adenosyl L homocysteine + H2O => Adenosine + L Homocysteine in the cytosol. adenosylhomocysteinase (EC 3.3.1.1), encoded by SAH1.
- 5 Methyltetrahydrofolate + L Homocysteine => H + L Methionine + 5 6 7 8 Tetrahydrofolate in the cytosol. methionine synthase (EC 2.1.1.13), encoded by MET6.
- L Homocysteine + 5 Methyltetrahydropteroyltri L glutamate => Tetrahydropteroyltri L glutamate + L Methionine in the cytosol. 5 methyltetrahydropteroyltriglutamate homocysteine S methyltransferase (EC 2.1.1.14), encoded by MET6.
- O Acetyl L homoserine + Hydrogen sulfide => Acetate + H + L Homocysteine in the cytosol. O acetylhomoserine thiol lyase (EC 4.2.99.8), encoded by MET17.
- O Acetyl L homoserine + L Cysteine => Acetate + L Cystathionine + H in the cytosol. metb1 (EC 2.5.1.48), encoded by STR2.
- L Cystathionine + H2O => 2 Oxobutanoate + L Cysteine + Ammonium in the cytosol. cystathionine g lyase (EC 4.4.1.1), encoded by CYS3.
- H2O + O Succinyl L homoserine <=> 2 Oxobutanoate + H + Ammonium + Succinate in the cytosol. O succinylhomoserine lyase elimination reversible (EC 4.2.99.9), encoded by YML082W.
- L Cysteine + O Succinyl L homoserine => L Cystathionine + H + Succinate in the cytosol. O succinylhomoserine lyase L cysteine (EC 4.2.99.9), no gene assigned.
- L Cystathionine + H2O => L Homocysteine + Ammonium + Pyruvate in the cytosol. cystathionine b lyase (EC 4.4.1.8), encoded by IRC7.
- 5 Methylthioadenosine + Phosphate => 5 Methylthio 5 deoxy D ribose 1 phosphate + Adenine in the cytosol. 5 methylthioadenosine phosphorylase (EC 2.4.2.28), encoded by MEU1.
- 5 Methylthio 5 deoxy D ribose 1 phosphate <=> 5 Methylthio 5 deoxy D ribulose 1 phosphate in the cytosol. 5 methylthioribose 1 phosphate isomerase (EC 5.3.1.23), no gene assigned.
- 5 Methylthio 5 deoxy D ribulose 1 phosphate => 2 3 diketo 5 methylthio 1 phosphopentane + H2O in the cytosol. 5 Methylthio 5 deoxy D ribulose 1 phosphate dehydratase (EC 4.2.1.109), no gene assigned.
- 2 3 diketo 5 methylthio 1 phosphopentane + 3 H2O => 2 keto 4 methylthiobutyrate + Formate + 6 H + Phosphate in the cytosol. 2 3 diketo 5 methylthio 1 phosphopentane degradation reaction, encoded by ADI1 and UTR4.
- 2 keto 4 methylthiobutyrate + L Glutamate => 2 Oxoglutarate + L Methionine in the cytosol. 2 keto 4 methylthiobutyrate transamination (EC 2.6.1.5, 2.6.1.57), no gene assigned.

Subsystem: Methionine Metabolism